Purine metabolism in Ruminococcus torques L2-14
Subsystem of Path2Models BMID000000142682, a genome-scale metabolic model of Ruminococcus torques L2-14. It holds 64 reactions and 57 genes.
The model assigns no subsystems; reactions are grouped by the KEGG pathway of their KEGG reaction, so a group may be only a fragment of its pathway. Arrows are two-way because the pipeline did not curate directions.

- pyruvate + ATP ⇌ H(+) + ADP + phosphoenolpyruvate in the intracellular. ATP:pyruvate 2-O-phosphotransferase (EC 2.7.1.40), encoded by RTO_17540.
- H(+) + pyruvate + GTP ⇌ H(+) + GDP(2-) + phosphoenolpyruvate in the intracellular. GTP:pyruvate 2-O-phosphotransferase (EC 2.7.1.40), encoded by RTO_17540.
- H(+) + IMP(2-) + L-aspartate(1-) + GTP ⇌ 2 H(+) + GDP(2-) + N(6)-(1,2-dicarboxylatoethyl)-AMP(4-) + phosphate in the intracellular. IMP:L-aspartate ligase (GDP-forming) (EC 6.3.4.4), encoded by RTO_18690.
- AMP + fumarate(2-) ⇌ N(6)-(1,2-dicarboxylatoethyl)-AMP(4-) in the intracellular. N6-(1,2-dicarboxyethyl)AMP AMP-lyase (fumarate-forming) (EC 4.3.2.2), encoded by RTO_17220.
- H(+) + GMP(3-) + ATP ⇌ GDP(2-) + ADP in the intracellular. ATP:GMP phosphotransferase (EC 2.7.4.8), encoded by RTO_27520.
- A 3'-phosphopolynucleotide + phosphate ⇌ GDP(2-) + A 3'-phosphopolynucleotide in the intracellular. polyribonucleotide:phosphate guanylyltransferase (EC 2.7.7.8), encoded by RTO_19580.
- A 3'-phosphopolynucleotide + phosphate ⇌ A 3'-phosphopolynucleotide + ADP in the intracellular. polyribonucleotide:phosphate adenylyltransferase (EC 2.7.7.8), encoded by RTO_19580.
- ATP + A 3'-phosphopolynucleotide ⇌ diphosphate(3-) + A 3'-phosphopolynucleotide in the intracellular. ATP:polynucleotide adenylyltransferase (EC 2.7.7.19, 2.7.7.48, 2.7.7.6), encoded by RTO_14650 or RTO_14660 or RTO_27530.
- A 3'-phosphopolynucleotide + GTP ⇌ diphosphate(3-) + A 3'-phosphopolynucleotide in the intracellular. GTP:RNA guanylyltransferase (DNA-directed) (EC 2.7.7.48, 2.7.7.6), encoded by RTO_14650 or RTO_14660 or RTO_27530.
- H2O + L-glutamine zwitterion + 5-phosphoribosyl diphosphate ⇌ diphosphate(3-) + 5-phosphonato-D-ribosylaminium(1-) + L-glutamate in the intracellular. 5-phosphoribosylamine:diphosphate phospho-alpha-D-ribosyltransferase (glutamate-amidating) (EC 2.4.2.14), encoded by RTO_17210.
- H2O + ATP + L-glutamine zwitterion + N(2)-formyl-N(1)-(5-phospho-D-ribosyl)glycinamide(2-) ⇌ H(+) + 2-(Formamido)-N1-(5-prime-phosphoribosyl)acetamidine + ADP + L-glutamate + phosphate in the intracellular. 5'-Phosphoribosylformylglycinamide:L-glutamine amido-ligase (ADP-forming) (EC 6.3.5.3), encoded by RTO_18040.
- H(+) + ATP + 2-(Formamido)-N1-(5-prime-phosphoribosyl)acetamidine ⇌ H(+) + 5-amino-1-(5-phosphonato-D-ribosyl)imidazol-3-ium + ADP + phosphate in the intracellular. 2-(Formamido)-N1-(5-phosphoribosyl)acetamidine cyclo-ligase (ADP-forming) (EC 6.3.3.1), encoded by RTO_05830.
- diphosphate(3-) + DNA ⇌ dATP + DNA in the intracellular. Deoxyadenosine 5'-triphosphate:DNA deoxynucleotidyltransferase (DNA-directed) (EC 2.7.7.7), encoded by RTO_01860 or RTO_02200 or RTO_02460 or RTO_03410 or RTO_17600 or RTO_23110 or RTO_23610 or RTO_26490.
- thioredoxin + ATP ⇌ thioredoxin disulfide + H2O + dATP in the intracellular. 2'-Deoxyadenosine 5'-triphosphate:oxydized-thioredoxin 2'-oxidoreductase (EC 1.17.4.2), encoded by RTO_26300.
- pyruvate + dATP ⇌ H(+) + dADP + phosphoenolpyruvate in the intracellular. dATP:pyruvate 2-O-phosphotransferase (EC 2.7.1.40), encoded by RTO_17540.
- dADP + ADP ⇌ ATP + dAMP in the intracellular. ATP:dAMP phosphotransferase (EC 2.7.4.11, 2.7.4.3), encoded by RTO_09680.
- ATP + dADP ⇌ dATP + ADP in the intracellular. ATP:dADP phosphotransferase (EC 2.7.4.6), encoded by RTO_17540.
- pyruvate + dGTP(3-) ⇌ H(+) + dGDP + phosphoenolpyruvate in the intracellular. dGTP:pyruvate 2-O-phosphotransferase (EC 2.7.1.40), encoded by RTO_17540.
- dGDP + ADP ⇌ ATP + dGMP(2-) in the intracellular. ATP:dGMP phosphotransferase (EC 2.7.4.12, 2.7.4.8), encoded by RTO_27520.
- H2O + dGTP(3-) ⇌ H(+) + diphosphate(3-) + dGMP(2-) in the intracellular. 2'-Deoxyguanosine 5'-triphosphate diphosphohydrolase (EC 3.5.4.25, 3.6.1.-, 3.6.1.19, 3.6.1.23, 3.6.1.55, 3.6.1.56), encoded by RTO_22240.
- hypoxanthine + 5-phosphoribosyl diphosphate ⇌ diphosphate(3-) + IMP(2-) in the intracellular. IMP:diphosphate phospho-D-ribosyltransferase (EC 2.4.2.8), encoded by RTO_30220.
- H(+) + NADH(2-) + 5'-xanthylate(2-) ⇌ IMP(2-) + H2O + NAD(+) in the intracellular. IMP:NAD+ oxidoreductase (EC 1.1.1.205), encoded by RTO_15710.
- H2O + ITP(3-) ⇌ H(+) + diphosphate(3-) + IMP(2-) in the intracellular. Inosine 5'-triphosphate pyrophosphohydrolase (EC 3.6.1.-, 3.6.1.19, 3.6.1.8), encoded by RTO_22240.
- IMP(2-) + H2O ⇌ 5-formamido-1-(5-phospho-D-ribosyl)imidazole-4-carboxamide(2-) in the intracellular. IMP 1,2-hydrolase (decyclizing) (EC 2.1.2.3, 3.5.4.10), encoded by RTO_29270.
- 10-formyltetrahydrofolate(2-) + 5-amino-1-(5-phospho-D-ribosyl)imidazole-4-carboxamide(2-) ⇌ 5-formamido-1-(5-phospho-D-ribosyl)imidazole-4-carboxamide(2-) + (6S)-5,6,7,8-tetrahydrofolate in the intracellular. 10-Formyltetrahydrofolate:5'-phosphoribosyl-5-amino-4-imidazolecarboxamide formyltransferase (EC 2.1.2.3), encoded by RTO_29270 or RTO_05820 or RTO_21820.
- ATP + 5-amino-1-(5-phospho-D-ribosyl)imidazole-4-carboxamide(2-) + formate ⇌ 5-formamido-1-(5-phospho-D-ribosyl)imidazole-4-carboxamide(2-) + ADP + phosphate in the intracellular. 5-formaminoimidazole-4-carboxamide-1-beta-D-ribofuranosyl 5'-monophosphate synthetase (EC 6.3.4.-), encoded by RTO_29270.
- H(+) + N(2)-formyl-N(1)-(5-phospho-D-ribosyl)glycinamide(2-) + (6S)-5,6,7,8-tetrahydrofolate ⇌ 10-formyltetrahydrofolate(2-) + N(1)-(5-phospho-D-ribosyl)glycinamide(1-) in the intracellular. 10-Formyltetrahydrofolate:5'-phosphoribosylglycinamide formyltransferase (EC 2.1.2.2), encoded by RTO_05820 or RTO_21820 or RTO_29270.
- H(+) + N(1)-(5-phospho-D-ribosyl)glycinamide(1-) + ADP + phosphate ⇌ glycine + ATP + 5-phosphonato-D-ribosylaminium(1-) in the intracellular. 5-Phospho-D-ribosylamine:glycine ligase (ADP-forming) (EC 6.3.4.13), encoded by RTO_05810.
- hypoxanthine + D-ribose 5-phosphate ⇌ IMP(2-) + H2O in the intracellular. 5'-Inosinate phosphoribohydrolase (EC 3.2.2.12), encoded by RTO_30220.
- 9H-xanthine + 5-phosphoribosyl diphosphate ⇌ diphosphate(3-) + 5'-xanthylate(2-) in the intracellular. XMP:pyrophosphate phosphoribosyltransferase (EC 2.4.2.22, 2.4.2.8), encoded by RTO_30220 or RTO_05690.
- guanine + 5-phosphoribosyl diphosphate ⇌ diphosphate(3-) + GMP(3-) in the intracellular. GMP:diphosphate 5-phospho-alpha-D-ribosyltransferase (EC 2.4.2.22, 2.4.2.7, 2.4.2.8), encoded by RTO_30220 or RTO_05690.
- H2O + GTP ⇌ H(+) + diphosphate(3-) + GMP(3-) in the intracellular. GTP diphosphohydrolase (diphosphate-forming) (EC 3.5.4.25, 3.6.1.19, 3.6.1.55, 3.6.1.8, 3.6.1.9), encoded by RTO_22240.
- diphosphate(3-) + DNA ⇌ dGTP(3-) + DNA in the intracellular. Deoxyguanosine 5'-triphosphate:DNA deoxynucleotidyltransferase (DNA-directed) (EC 2.7.7.7), encoded by RTO_01860 or RTO_02200 or RTO_02460 or RTO_03410 or RTO_17600 or RTO_23110 or RTO_23610 or RTO_26490.
- thioredoxin + GTP ⇌ thioredoxin disulfide + H2O + dGTP(3-) in the intracellular. 2'-Deoxyguanosine 5'-triphosphate:oxydized-thioredoxin 2'-oxidoreductase (EC 1.17.4.2), encoded by RTO_26300.
- H(+) + ATP + dGDP ⇌ dGTP(3-) + ADP in the intracellular. ATP:dGDP phosphotransferase (EC 2.7.4.6), encoded by RTO_17540.
- H(+) + diphosphate(3-) + 5'-xanthylate(2-) ⇌ XTP(3-) + H2O in the intracellular. XTP pyrophosphohydrolase (EC 3.6.1.-, 3.6.1.19), encoded by RTO_22240.
- dITP + H2O ⇌ H(+) + diphosphate(3-) + dIMP in the intracellular. 2'-Deoxyinosine-5'-triphosphate pyrophosphohydrolase (EC 3.6.1.-, 3.6.1.19), encoded by RTO_22240.
- H2O + hypoxanthine + NAD(+) ⇌ H(+) + NADH(2-) + 9H-xanthine in the intracellular. hypoxanthine:NAD+ oxidoreductase (EC 1.1.1.204, 1.17.1.4), encoded by RTO_10910 or RTO_10920.
- H(+) + NADH(2-) + 7,9-dihydro-1H-purine-2,6,8(3H)-trione ⇌ 9H-xanthine + H2O + NAD(+) in the intracellular. xanthine:NAD+ oxidoreductase (EC 1.1.1.204, 1.17.1.4), encoded by RTO_10910 or RTO_10920.
- 9H-xanthine + alpha-D-ribose 1-phosphate(2-) ⇌ xanthosine + phosphate in the intracellular. Xanthosine:orthophosphate ribosyltransferase (EC 2.4.2.-, 2.4.2.1), encoded by RTO_23420.
- H2O + hypoxanthine + dioxygen ⇌ 9H-xanthine + hydrogen peroxide in the intracellular. Hypoxanthine:oxygen oxidoreductase (EC 1.17.1.4, 1.17.3.2, 1.2.3.11), encoded by RTO_10910 or RTO_10920.
- hydrogen peroxide + 7,9-dihydro-1H-purine-2,6,8(3H)-trione ⇌ 9H-xanthine + H2O + dioxygen in the intracellular. Xanthine:oxygen oxidoreductase (EC 1.17.3.2), encoded by RTO_10910 or RTO_10920.
- H(+) + GTP + ADP ⇌ ATP + GDP(2-) in the intracellular. ATP:GDP phosphotransferase (EC 2.7.4.6, 2.7.4.8), encoded by RTO_17540.
- H(+) + AMP + 5-phosphoribosyl diphosphate ⇌ ATP + D-ribose 5-phosphate in the intracellular. ATP:D-ribose-5-phosphate diphosphotransferase (EC 2.7.6.1), encoded by RTO_14670 or RTO_27020.
- alpha-D-ribose 1-phosphate(2-) ⇌ D-ribose 5-phosphate in the intracellular. D-Ribose 1,5-phosphomutase (EC 5.4.2.2, 5.4.2.7), encoded by RTO_23410 or RTO_29940.
- H2O + ADP-D-ribose ⇌ 2 H(+) + AMP + D-ribose 5-phosphate in the intracellular. ADP-ribose ribophosphohydrolase (EC 3.6.1.-, 3.6.1.13, 3.6.1.21, 3.6.1.53), encoded by RTO_17360.
- (2S)-2-[5-amino-1-(5-O-phosphonato-beta-D-ribosyl)imidazole-4-carboxamido]succinate ⇌ 5-amino-1-(5-phospho-D-ribosyl)imidazole-4-carboxamide(2-) + fumarate(2-) in the intracellular. 1-(5'-Phosphoribosyl)-5-amino-4-(N-succinocarboxamide)-imidazole AMP-lyase (EC 4.3.2.2), encoded by RTO_17220.
- H(+) + (2S)-2-[5-amino-1-(5-O-phosphonato-beta-D-ribosyl)imidazole-4-carboxamido]succinate + ADP + phosphate ⇌ ATP + L-aspartate(1-) + 5-amino-1-(5-phosphonato-D-ribosyl)imidazole-4-carboxylate in the intracellular. 1-(5-Phosphoribosyl)-5-amino-4-carboxyimidazole:L-aspartate ligase (ADP-forming) (EC 6.3.2.6), encoded by RTO_16160.
- 5-amino-1-(5-phosphonato-D-ribosyl)imidazole-4-carboxylate ⇌ 5-carboxylatoamino-1-(5-O-phosphonato-D-ribosyl)imidazole(3-) in the intracellular. 5-carboxyamino-1-(5-phospho-D-ribosyl)imidazole carboxymutase (EC 5.4.99.18), encoded by RTO_05840.
- AMP + ATP ⇌ 2 ADP in the intracellular. ATP:AMP phosphotransferase (EC 2.7.4.3), encoded by RTO_09680.
- hypoxanthine + 2-deoxy-alpha-D-ribose 1-phosphate(2-) ⇌ phosphate + 2'-deoxyinosine in the intracellular. Deoxyinosine:orthophosphate ribosyltransferase (EC 2.4.2.1, 2.4.2.4), encoded by RTO_23420.
- H(+) + H2O + 2'-deoxyadenosine ⇌ NH4(+) + 2'-deoxyinosine in the intracellular. Deoxyadenosine aminohydrolase (EC 3.5.4.17, 3.5.4.4), encoded by RTO_23430.
- H(+) + H2O + adenosine ⇌ NH4(+) + inosine in the intracellular. Adenosine aminohydrolase (EC 3.5.4.4), encoded by RTO_23430.
- hypoxanthine + alpha-D-ribose 1-phosphate(2-) ⇌ inosine + phosphate in the intracellular. inosine:phosphate alpha-D-ribosyltransferase (EC 2.4.2.1, 2.4.2.15, 2.4.2.44), encoded by RTO_23420.
- 2 H(+) + H2O + (-)-ureidoglycolate ⇌ CO(2) + 2 NH4(+) + glyoxylate in the intracellular. (S)-ureidoglycolate amidohydrolase (decarboxylating) (EC 3.5.3.19), encoded by RTO_29660.
- 2 H(+) + carbamoyl phosphate(2-) + ADP ⇌ CO(2) + NH4(+) + ATP in the intracellular. ATP:carbamate phosphotransferase (EC 2.7.2.2), encoded by RTO_06530 or RTO_24200.
- adenosine + phosphate ⇌ adenine + alpha-D-ribose 1-phosphate(2-) in the intracellular. Adenosine:phosphate alpha-D-ribosyltransferase (EC 2.4.2.1, 2.4.2.28), encoded by RTO_23420.
- adenine + 2-deoxy-alpha-D-ribose 1-phosphate(2-) ⇌ 2'-deoxyadenosine + phosphate in the intracellular. Deoxyadenosine:orthophosphate ribosyltransferase (EC 2.4.2.1, 2.4.2.4), encoded by RTO_23420.
- H2O + adenosine ⇌ adenine + beta-D-ribose in the intracellular. Adenosine ribohydrolase (EC 3.2.2.1, 3.2.2.7, 3.2.2.8), encoded by RTO_23420.
- guanine + alpha-D-ribose 1-phosphate(2-) ⇌ guanosine + phosphate in the intracellular. guanosine:phosphate alpha-D-ribosyltransferase (EC 2.4.2.1, 2.4.2.15), encoded by RTO_23420.
- guanine + 2-deoxy-alpha-D-ribose 1-phosphate(2-) ⇌ 2'-deoxyguanosine + phosphate in the intracellular. Deoxyguanosine:orthophosphate ribosyltransferase (EC 2.4.2.1, 2.4.2.4), encoded by RTO_23420.
- H(+) + AMP + guanosine 3'-diphosphate 5'-triphosphate ⇌ ATP + GTP in the intracellular. ATP:GTP 3'-diphosphotransferase (EC 2.7.6.5), encoded by RTO_07380.
- H2O + ATP ⇌ H(+) + ADP + phosphate in the intracellular. ATP phosphohydrolase (EC 3.6.3.6), encoded by RTO_05990 or RTO_06000 or RTO_06010 or RTO_06030 or RTO_06040 or RTO_06050 or RTO_06060 or RTO_22950 or RTO_22960 or RTO_22970 or RTO_22980 or RTO_23010 or RTO_23020.
- ATP + ADP ⇌ ATP + ADP in the intracellular. ATP:ADP phosphatransferase (EC 2.4.2.12, 2.7.4.6, 3.6.4.10), encoded by RTO_17540.

Genes: RTO_17540, RTO_14670, RTO_27020, RTO_23410, RTO_29940, RTO_17210, RTO_05810, RTO_05820, RTO_21820, RTO_29270, RTO_05830, RTO_17220, RTO_16160, RTO_19580, RTO_14650, RTO_14660, RTO_27530, RTO_26300, RTO_01860, RTO_02200, RTO_02460, RTO_03410, RTO_17600, RTO_23110, RTO_23610, RTO_26490, RTO_09680, RTO_18690, RTO_23430, RTO_23420, RTO_15710, RTO_30220, RTO_05690, RTO_27520, RTO_29660, RTO_07380, RTO_10910, RTO_10920, RTO_18040, RTO_22240, RTO_17360, RTO_06530, RTO_24200, RTO_05840, RTO_05990, RTO_06000, RTO_06010, RTO_06030, RTO_06040, RTO_06050, RTO_06060, RTO_22950, RTO_22960, RTO_22970, RTO_22980, RTO_23010, RTO_23020